Reactions with no subsystem in Helicobacter pylori GAM210Bi
Subsystem of AGORA2 Helicobacter pylori GAM210Bi, a genome-scale metabolic model of Helicobacter pylori GAM210Bi, version 2.01. It holds 1 reaction.

reaction | equation | compartment | EC | gene rule | PMID
bio1 | 0.0030965 10-Formyltetrahydrofolate + 0.0030965 2-Demethylmenaquinone 8 + 0.0030965 5-Methyltetrahydrofolate + 0.0030965 acyl carrier protein + 0.025011 Peptidoglycan polymer (n subunits) + 0.0030965 Adenosylcobalamin + 0.42793 L-alanine + 0.0030965 S-Adenosyl-L-methionine + 0.2467 L-arginine + 0.20083 L-asparagine + 0.20083 L-aspartate + 40.1102 ATP + 0.0030965 calcium(2+) + 0.0030965 Chloride + 0.010648 cardiolipin (tetraoctadecanoyl, n-C18:0) + 0.010648 cardiolipin (14-methyl-hexadecanoyl, anteiso-C17) + 0.010648 cardiolipin (15-methyl-hexadecanoyl, iso-C17) + 0.0030965 CoA + 0.0030965 Co2+ + 0.025011 core oligosaccharide lipid A + 0.084104 CTP + 0.0030965 Cu2+ + 0.076147 L-cysteine + 0.019451 dATP + 0.012594 dCTP + 0.012594 dGTP + DNA replication + 0.02504 dTDP-L-rhamnose + 0.019451 dTTP + 0.0030965 FAD + 0.0030965 Fe2+ + 0.0030965 Fe3+ + 0.21909 L-glutamine + 0.21909 L-glutamate + 0.50987 Glycine + 0.0030965 Reduced glutathione + 0.13541 GTP + 35.5403 H2O + 0.079264 L-histidine + 0.2418 L-isoleucine + 0.0030965 potassium + 0.02504 KDO(2)-lipid IV(A) with laurate + 0.37539 L-leucine + 0.28544 L-lysine + 0.1278 L-methionine + 0.0030965 magnesium + 0.0030965 Mn2+ + 0.0030965 Menaquinone 8 + 0.0030965 NAD+ + 0.0030965 NADP+ + 0.010648 phosphatidylethanolamine (dioctadecanoyl, n-C18:0) + 0.010648 Phosphatidylethanolamine (14-methyl-hexadecanoyl, anteiso-C17) + 0.010648 Phosphatidylethanolamine (15-methyl-hexadecanoyl, iso-C17) + 0.010648 Phosphatidylglycerol (dioctadecanoyl, n-C18:0) + 0.010648 Phosphatidylglycerol (14-methyl-hexadecanoyl, anteiso-C17) + 0.010648 Phosphatidylglycerol (15-methyl-hexadecanoyl, iso-C17) + 0.15452 L-phenylalanine + 0.0030965 Protoheme + 0.18435 L-proline + Protein biosynthesis + 0.0030965 Putrescine + 0.0030965 Pyridoxal 5-phosphate + 0.0030965 Ubiquinone-8 + 0.0030965 Riboflavin + RNA transcription + 0.17946 L-serine + 0.0030965 Siroheme + 0.0030965 sulfate + 0.0030965 Spermidine + 0.0030965 5,6,7,8-Tetrahydrofolate + 0.0030965 Thiamine diphosphate + 0.21107 L-threonine + 0.047202 L-tryptophan + 0.12068 L-tyrosine + 0.025011 Undecaprenyl diphosphate + 0.090832 UTP + 0.35223 L-valine + 0.0030965 Zinc => 0.025011 Peptidoglycan polymer (n-1 subunits) + 40 ADP + 0.0030965 apoprotein + Produced biomass + 0.0030965 Cobinamide + 0.0030965 5,6-Dimethylbenzimidazole + 40 H+ + 39.9969 phosphate + 0.48461 Diphosphate | cytoplasm | - | - | -